# Pentose and glucuronate interconversions - Helicobacter pylori F16
KEGG pathway hef00040
Organism: Helicobacter pylori F16 (Prokaryotes > Bacteria > Campylobacterota > Helicobacter)
Genes are placed on KEGG's reference pathway by orthology. The organism may not use every step.
Class: Metabolism > Carbohydrate metabolism

Reactions
  D-Glucose 1-phosphate => UDP-glucose. UTP + D-Glucose 1-phosphate <=> Diphosphate + UDP-glucose (R00289, EC 2.7.7.9). Catalysed by UTP--glucose-1-phosphate uridylyltransferase: galU (HPF16_0655).
  D-Ribulose 5-phosphate <=> D-Xylulose 5-phosphate (R01529, EC 5.1.3.1). Catalysed by ribulose-phosphate 3-epimerase: rpe (HPF16_1444).
  D-Ribulose 1-phosphate <=> Glycerone phosphate + Glycolaldehyde (R12696, EC 4.1.2.17). Catalysed by L-fuculose-phosphate aldolase: HPF16_0125.
